Gut microbiome atlas model msp_0777: Amino sugar and nucleotide sugar metabolism
Organism: Clostridiales bacterium RUG303 & RUG439 & RUG453 / Firmicutes bacterium CAG:129 (metagenomic species pangenome msp_0777)
15 reactions.
The model file names no subsystems; reactions are grouped by the subsystem or pathway that their identifiers have in BiGG, VMH, KEGG or MetaCyc, so a group may be only a fragment of its pathway.

reaction | equation | compartment | EC | gene rule | PMID
Hexosaminidase | H2O + Chitobiose -> 2 N-Acetyl-D-glucosamine | cytosol | 3.2.1.52 | - | -
D-Glucosamine 1-phosphate 1,6-phosphomutase | D-Glucosamine1-phosphate <-> D-Glucosamine phosphate | cytosol | 5.4.2.10, 5.4.2.2 | - | -
D-Glucosamine-6-phosphate ketol-isomerase(deaminating) | H2O + D-Glucosamine phosphate <-> NH3 + D-fructose-6-phosphate | cytosol | 3.5.99.6 | - | -
Acetyl-CoA:D-glucosamine-1-phosphate N-acetyltransferase | Acetyl-CoA + D-Glucosamine1-phosphate -> CoA + H+ + N-Acetyl-D-glucosamine1-phosphate | cytosol | 2.3.1.157, 2.3.1.4 | - | -
UTP:N-acetyl-alpha-D-glucosamine-1-phosphate uridylyltransferase | UTP + N-Acetyl-D-glucosamine1-phosphate <-> PPi + UDP-N-acetylglucosamine | cytosol | 2.7.7.23 | - | -
UDP-N-acetyl-D-glucosamine 2-epimerase | UDP-N-acetylglucosamine <-> UDP-N-acetyl-D-mannosamine | cytosol | 5.1.3.14 | - | -
rxn01953 | H2O + UDP-N-acetyl-D-mannosamine -> UDP + N-Acetyl-D-mannosamine | cytosol | 3.1.4.-, 5.1.3.14 | - | -
Phosphoenolpyruvate:UDP-N-acetyl-D-glucosamine | UDP-N-acetylglucosamine + Phosphoenolpyruvate <-> Phosphate + H+ + UDP-N-acetylglucosamine enolpyruvate | cytosol | 2.5.1.7 | - | -
UDP-N-acetylmuramate:NADP+ oxidoreductase | NADH + H+ + UDP-N-acetylglucosamine enolpyruvate -> NAD + UDP-MurNAc | cytosol | 1.1.1.158 | - | -
UDP-N-acetylmuramate:NADP+ oxidoreductase | NADPH + H+ + UDP-N-acetylglucosamine enolpyruvate -> NADP + UDP-MurNAc | cytosol | 1.1.1.158 | - | -
rxn07473 | NAD + UDPglucuronate <-> NADH + CO2 + UDP-L-Ara4O | cytosol | 1.1.1.- | - | -
rxn07474 | 2-Oxoglutarate + UDP-L-Ara4N -> L-Glutamate + UDP-L-Ara4O | cytosol | 2.6.1.- | - | -
rxn07475 | 10-Formyltetrahydrofolate + UDP-L-Ara4N -> H+ + Tetrahydrofolate + UDP-L-Ara4FN | cytosol | 2.1.2.- | - | -
N-acetylmuramate 6-phosphate hydrolase | H2O + MurNAc 6-phosphate -> D-Lactate + N-Acetyl-D-glucosamine 6-phosphate | cytosol | 4.2.1.126 | - | -
N-Acetyl-D-glucosamine-6-phosphate amidohydrolase | H2O + N-Acetyl-D-glucosamine 6-phosphate -> Acetate + D-Glucosamine phosphate | cytosol | 3.5.1.25 | - | -